SRR9274794.asm1 (Gibbons-Lab/2021_microbiome_course_data): Transport, Inner Membrane (part 2 of 2)
Organism: an organism or community that the file does not name
204 reactions and 95 genes.
The model file names no subsystems; reactions are grouped by the subsystem or pathway that their identifiers have in BiGG, VMH, KEGG or MetaCyc, so a group may be only a fragment of its pathway.

106. Ornithine transport via ABC system (periplasm), EC 3.6.3.21
   ATP [cytosol] + H2O [cytosol] + Ornithine [periplasm] -> ADP [cytosol] + H+ [cytosol] + Ornithine [cytosol] + Phosphate [cytosol]
   Genes: k141_76_72 or (k141_46_3 and k141_76_72) or (k141_46_3 and k141_46_4 and k141_76_72) or (k141_13_51 and k141_28_20 and k141_28_23 and k141_46_3)

107. Phosphatidate transport via ABC system (n-C12:0, periplasm)
   ATP [cytosol] + H2O [cytosol] + 1,2-didodecanoyl-sn-glycerol 3-phosphate [cytosol] -> ADP [cytosol] + H+ [cytosol] + 1,2-didodecanoyl-sn-glycerol 3-phosphate [periplasm] + Phosphate [cytosol]
   Genes: k141_7_2

108. Phosphatidate transport via ABC system (n-C14:0, periplasm)
   ATP [cytosol] + H2O [cytosol] + 1,2-ditetradecanoyl-sn-glycerol 3-phosphate [cytosol] -> ADP [cytosol] + H+ [cytosol] + 1,2-ditetradecanoyl-sn-glycerol 3-phosphate [periplasm] + Phosphate [cytosol]
   Genes: k141_7_2

109. Phosphatidate transport via ABC system (n-C14:1, periplasm)
   ATP [cytosol] + H2O [cytosol] + 1,2-ditetradec-7-enoyl-sn-glycerol 3-phosphate [cytosol] -> ADP [cytosol] + H+ [cytosol] + 1,2-ditetradec-7-enoyl-sn-glycerol 3-phosphate [periplasm] + Phosphate [cytosol]
   Genes: k141_7_2

110. Phosphatidate transport via ABC system (n-C16:0, periplasm)
   ATP [cytosol] + H2O [cytosol] + 1,2-dihexadecanoyl-sn-glycerol 3-phosphate [cytosol] -> ADP [cytosol] + H+ [cytosol] + 1,2-dihexadecanoyl-sn-glycerol 3-phosphate [periplasm] + Phosphate [cytosol]
   Genes: k141_7_2

111. Phosphatidate transport via ABC system (n-C16:1, periplasm)
   ATP [cytosol] + H2O [cytosol] + 1,2-dihexadec-9-enoyl-sn-glycerol 3-phosphate [cytosol] -> ADP [cytosol] + H+ [cytosol] + 1,2-dihexadec-9-enoyl-sn-glycerol 3-phosphate [periplasm] + Phosphate [cytosol]
   Genes: k141_7_2

112. Phosphatidate transport via ABC system (n-C18:0, periplasm)
   ATP [cytosol] + H2O [cytosol] + 1,2-dioctadecanoyl-sn-glycerol 3-phosphate [cytosol] -> ADP [cytosol] + H+ [cytosol] + 1,2-dioctadecanoyl-sn-glycerol 3-phosphate [periplasm] + Phosphate [cytosol]
   Genes: k141_7_2

113. Phosphatidate transport via ABC system (n-C18:1, periplasm)
   ATP [cytosol] + H2O [cytosol] + 1,2-dioctadec-11-enoyl-sn-glycerol 3-phosphate [cytosol] -> ADP [cytosol] + H+ [cytosol] + 1,2-dioctadec-11-enoyl-sn-glycerol 3-phosphate [periplasm] + Phosphate [cytosol]
   Genes: k141_7_2

114. Phosphatidylethanolamine transport via ABC system (n-C12:0, periplasm)
   ATP [cytosol] + H2O [cytosol] + Phosphatidylethanolamine (didodecanoyl, n-C12:0) [cytosol] -> ADP [cytosol] + H+ [cytosol] + Phosphatidylethanolamine (didodecanoyl, n-C12:0) [periplasm] + Phosphate [cytosol]
   Genes: k141_7_2

115. Phosphatidylethanolamine transport via ABC system (n-C14:0, periplasm)
   ATP [cytosol] + H2O [cytosol] + Phosphatidylethanolamine (ditetradecanoyl, n-C14:0) [cytosol] -> ADP [cytosol] + H+ [cytosol] + Phosphatidylethanolamine (ditetradecanoyl, n-C14:0) [periplasm] + Phosphate [cytosol]
   Genes: k141_7_2

116. Phosphatidylethanolamine transport via ABC system (n-C14:1, periplasm)
   ATP [cytosol] + H2O [cytosol] + Phosphatidylethanolamine (ditetradec-7-enoyl, n-C14:1) [cytosol] -> ADP [cytosol] + H+ [cytosol] + Phosphatidylethanolamine (ditetradec-7-enoyl, n-C14:1) [periplasm] + Phosphate [cytosol]
   Genes: k141_7_2

117. Phosphatidylethanolamine transport via ABC system (n-C16:0, periplasm)
   ATP [cytosol] + H2O [cytosol] + Phosphatidylethanolamine (dihexadecanoyl, n-C16:0) [cytosol] -> ADP [cytosol] + H+ [cytosol] + Phosphatidylethanolamine (dihexadecanoyl, n-C16:0) [periplasm] + Phosphate [cytosol]
   Genes: k141_7_2

118. Phosphatidylethanolamine transport via ABC system (n-C16:1, periplasm)
   ATP [cytosol] + H2O [cytosol] + Phosphatidylethanolamine (dihexadec-9enoyl, n-C16:1) [cytosol] -> ADP [cytosol] + H+ [cytosol] + Phosphatidylethanolamine (dihexadec-9enoyl, n-C16:1) [periplasm] + Phosphate [cytosol]
   Genes: k141_7_2

119. Phosphatidylethanolamine transport via ABC system (n-C18:0, periplasm)
   ATP [cytosol] + H2O [cytosol] + Phosphatidylethanolamine (dioctadecanoyl, n-C18:0) [cytosol] -> ADP [cytosol] + H+ [cytosol] + Phosphatidylethanolamine (dioctadecanoyl, n-C18:0) [periplasm] + Phosphate [cytosol]
   Genes: k141_7_2

120. Phosphatidylethanolamine transport via ABC system (n-C18:1, periplasm)
   ATP [cytosol] + H2O [cytosol] + Phosphatidylethanolamine (dioctadec-11-enoyl, n-C18:1) [cytosol] -> ADP [cytosol] + H+ [cytosol] + Phosphatidylethanolamine (dioctadec-11-enoyl, n-C18:1) [periplasm] + Phosphate [cytosol]
   Genes: k141_7_2

121. Phosphatidylglycerol transport via ABC system (n-C12:0, periplasm)
   ATP [cytosol] + H2O [cytosol] + Phosphatidylglycerol (didodecanoyl, n-C12:0) [cytosol] -> ADP [cytosol] + H+ [cytosol] + Phosphatidylglycerol (didodecanoyl, n-C12:0) [periplasm] + Phosphate [cytosol]
   Genes: k141_7_2

122. Phosphatidylglycerol transport via ABC system (n-C14:0, periplasm)
   ATP [cytosol] + H2O [cytosol] + Phosphatidylglycerol (ditetradecanoyl, n-C14:0) [cytosol] -> ADP [cytosol] + H+ [cytosol] + Phosphatidylglycerol (ditetradecanoyl, n-C14:0) [periplasm] + Phosphate [cytosol]
   Genes: k141_7_2

123. Phosphatidylglycerol transport via ABC system (n-C14:1, periplasm)
   ATP [cytosol] + H2O [cytosol] + Phosphatidylglycerol (ditetradec-7-enoyl, n-C14:1) [cytosol] -> ADP [cytosol] + H+ [cytosol] + Phosphatidylglycerol (ditetradec-7-enoyl, n-C14:1) [periplasm] + Phosphate [cytosol]
   Genes: k141_7_2

124. Phosphatidylglycerol transport via ABC system (n-C16:0, periplasm)
   ATP [cytosol] + H2O [cytosol] + Phosphatidylglycerol (dihexadecanoyl, n-C16:0) [cytosol] -> ADP [cytosol] + H+ [cytosol] + Phosphatidylglycerol (dihexadecanoyl, n-C16:0) [periplasm] + Phosphate [cytosol]
   Genes: k141_7_2

125. Phosphatidylglycerol transport via ABC system (n-C16:1, periplasm)
   ATP [cytosol] + H2O [cytosol] + Phosphatidylglycerol (dihexadec-9-enoyl, n-C16:1) [cytosol] -> ADP [cytosol] + H+ [cytosol] + Phosphatidylglycerol (dihexadec-9-enoyl, n-C16:1) [periplasm] + Phosphate [cytosol]
   Genes: k141_7_2

126. Phosphatidylglycerol transport via ABC system (n-C18:0, periplasm)
   ATP [cytosol] + H2O [cytosol] + Phosphatidylglycerol (dioctadecanoyl, n-C18:0) [cytosol] -> ADP [cytosol] + H+ [cytosol] + Phosphatidylglycerol (dioctadecanoyl, n-C18:0) [periplasm] + Phosphate [cytosol]
   Genes: k141_7_2

127. Phosphatidylglycerol transport via ABC system (n-C18:1, periplasm)
   ATP [cytosol] + H2O [cytosol] + Phosphatidylglycerol (dioctadec-11-enoyl, n-C18:1) [cytosol] -> ADP [cytosol] + H+ [cytosol] + Phosphatidylglycerol (dioctadec-11-enoyl, n-C18:1) [periplasm] + Phosphate [cytosol]
   Genes: k141_7_2

128. Phosphatidylglycerophosphate transport via ABC system (n-C12:0, periplasm)
   ATP [cytosol] + H2O [cytosol] + Phosphatidylglycerophosphate (didodecanoyl, n-C12:0) [cytosol] -> ADP [cytosol] + H+ [cytosol] + Phosphatidylglycerophosphate (didodecanoyl, n-C12:0) [periplasm] + Phosphate [cytosol]
   Genes: k141_7_2

129. Phosphatidylglycerophosphate transport via ABC system (n-C14:0, periplasm)
   ATP [cytosol] + H2O [cytosol] + Phosphatidylglycerophosphate (ditetradecanoyl, n-C14:0) [cytosol] -> ADP [cytosol] + H+ [cytosol] + Phosphatidylglycerophosphate (ditetradecanoyl, n-C14:0) [periplasm] + Phosphate [cytosol]
   Genes: k141_7_2

130. Phosphatidylglycerophosphate transport via ABC system (n-C14:1, periplasm)
   ATP [cytosol] + H2O [cytosol] + Phosphatidylglycerophosphate (ditetradec-7-enoyl, n-C14:1) [cytosol] -> ADP [cytosol] + H+ [cytosol] + Phosphatidylglycerophosphate (ditetradec-7-enoyl, n-C14:1) [periplasm] + Phosphate [cytosol]
   Genes: k141_7_2

131. Phosphatidylglycerophosphate transport via ABC system (n-C16:0, periplasm)
   ATP [cytosol] + H2O [cytosol] + Phosphatidylglycerophosphate (dihexadecanoyl, n-C16:0) [cytosol] -> ADP [cytosol] + H+ [cytosol] + Phosphatidylglycerophosphate (dihexadecanoyl, n-C16:0) [periplasm] + Phosphate [cytosol]
   Genes: k141_7_2

132. Phosphatidylglycerophosphate transport via ABC system (n-C16:1, periplasm)
   ATP [cytosol] + H2O [cytosol] + Phosphatidylglycerophosphate (dihexadec-9-enoyl, n-C16:1) [cytosol] -> ADP [cytosol] + H+ [cytosol] + Phosphatidylglycerophosphate (dihexadec-9-enoyl, n-C16:1) [periplasm] + Phosphate [cytosol]
   Genes: k141_7_2

133. Phosphatidylglycerophosphate transport via ABC system (n-C18:0, periplasm)
   ATP [cytosol] + H2O [cytosol] + Phosphatidylglycerophosphate (dioctadecanoyl, n-C18:0) [cytosol] -> ADP [cytosol] + H+ [cytosol] + Phosphatidylglycerophosphate (dioctadecanoyl, n-C18:0) [periplasm] + Phosphate [cytosol]
   Genes: k141_7_2

134. Phosphatidylglycerophosphate transport via ABC system (n-C18:1, periplasm)
   ATP [cytosol] + H2O [cytosol] + Phosphatidylglycerophosphate (dioctadec-11-enoyl, n-C18:1) [cytosol] -> ADP [cytosol] + H+ [cytosol] + Phosphatidylglycerophosphate (dioctadec-11-enoyl, n-C18:1) [periplasm] + Phosphate [cytosol]
   Genes: k141_7_2

135. L-phenylalanine reversible transport via proton symport (periplasm)
   H+ [periplasm] + L-Phenylalanine [periplasm] -> H+ [cytosol] + L-Phenylalanine [cytosol]
   Genes: k141_59_24

136. Na+/Propionate symporter (periplasm)
   Sodium [periplasm] + Propionate (n-C3:0) [periplasm] -> Sodium [cytosol] + Propionate (n-C3:0) [cytosol]
   Genes: k141_71_56

137. L-proline transport via ABC system (periplasm)
   ATP [cytosol] + H2O [cytosol] + L-Proline [periplasm] -> ADP [cytosol] + H+ [cytosol] + Phosphate [cytosol] + L-Proline [cytosol]
   Genes: k141_76_88 or k141_9_8 or (k141_13_48 and k141_13_50 and k141_28_21) or (k141_14_94 and k141_14_95 and k141_14_96 and k141_14_97)

138. L-proline reversible transport via proton symport (periplasm)
   H+ [periplasm] + L-Proline [periplasm] -> H+ [cytosol] + L-Proline [cytosol]
   Genes: k141_13_41 or k141_59_24

139. Na+/Proline-L symporter (periplasm)
   Sodium [periplasm] + L-Proline [periplasm] -> Sodium [cytosol] + L-Proline [cytosol]
   Genes: k141_71_56

140. Putrescine transport via ABC system (periplasm), EC 3.6.3.31
   ATP [cytosol] + H2O [cytosol] + Putrescine [periplasm] -> ADP [cytosol] + H+ [cytosol] + Phosphate [cytosol] + Putrescine [cytosol]
   Genes: k141_37_13 or k141_41_14 or k141_46_10 or k141_48_68 or (k141_44_119 and k141_48_68) or (k141_48_68 and k141_76_123)

141. Putrescine transport in via proton symport
   H+ [periplasm] + Putrescine [periplasm] -> H+ [cytosol] + Putrescine [cytosol]
   Genes: k141_76_104

142. Quinate transport (periplasm)
   Quinate [periplasm] <-> Quinate [cytosol]

143. Quinateproton symport transport
   H+ [periplasm] + Quinate [periplasm] -> H+ [cytosol] + Quinate [cytosol]
   Genes: k141_19_59

144. R 3 Hydroxy acid transport diffusion C142   periplasm
   3 hydroxy 5Z 8Z tetradecedienic acid [periplasm] <-> 3 hydroxy 5Z 8Z tetradecedienic acid [cytosol]

145. D-ribose transport via ABC system (periplasm), EC 3.6.3.17
   ATP [cytosol] + H2O [cytosol] + D-Ribose [periplasm] -> ADP [cytosol] + H+ [cytosol] + Phosphate [cytosol] + D-Ribose [cytosol]
   Genes: k141_14_65 or (k141_13_63 and k141_14_65) or (k141_13_60 and k141_13_61 and k141_13_62) or (k141_13_60 and k141_13_62 and k141_13_63) or (k141_13_60 and k141_13_62 and k141_14_65) or (k141_13_62 and k141_17_10 and k141_7_8) or (k141_13_60 and k141_13_61 and k141_13_62 and k141_13_63)

146. Salmochelin S4 transport via ABC system periplasm
   ATP [cytosol] + H2O [cytosol] + Salmochelin-S4 [cytosol] -> ADP [cytosol] + H+ [cytosol] + Phosphate [cytosol] + Salmochelin-S4 [periplasm]
   Genes: k141_7_1

147. Shikimate transport in via proton symport (periplasm)
   H+ [periplasm] + Shikimate [periplasm] -> H+ [cytosol] + Shikimate [cytosol]
   Genes: k141_19_59

148. Sulfite transport via ABC system (periplasm)
   ATP [cytosol] + H2O [cytosol] + Sulfite [periplasm] -> ADP [cytosol] + H+ [cytosol] + Phosphate [cytosol] + Sulfite [cytosol]
   Genes: k141_48_68 or (k141_44_119 and k141_48_68)

149. Sucrose transport via PEP:Pyr  (periplasm)
   Phosphoenolpyruvate [cytosol] + Sucrose [periplasm] -> Pyruvate [cytosol] + Sucrose 6-phosphate [cytosol]
   Genes: k141_14_3 or k141_48_119

150. Trinitrotoluene transport via diffusion  periplasm to cytosol  irreversible
   2 4 6 Trinitrotoluene [periplasm] -> 2 4 6 Trinitrotoluene [cytosol]

151. Trehalose transport via PEP:Pyr PTS (periplasm), EC 2.7.1.69
   Phosphoenolpyruvate [cytosol] + Trehalose [periplasm] -> Pyruvate [cytosol] + Alpha,alpha'-Trehalose 6-phosphate [cytosol]
   Genes: k141_48_119

152. L-tryptophan reversible transport via proton symport (periplasm)
   H+ [periplasm] + L-Tryptophan [periplasm] -> H+ [cytosol] + L-Tryptophan [cytosol]
   Genes: k141_59_24

153. L-tyrosine reversible transport via proton symport (periplasm)
   H+ [periplasm] + L-Tyrosine [periplasm] -> H+ [cytosol] + L-Tyrosine [cytosol]
   Genes: k141_59_24

154. UHBZ1t LPAREN pp RPAREN
   4-Hydroxybenzoate [periplasm] + H+ [periplasm] -> 4-Hydroxybenzoate [cytosol] + H+ [cytosol]
   Genes: k141_44_70

155. Uric acid transporter
   H+ [periplasm] + Urate [periplasm] -> H+ [cytosol] + Urate [cytosol]
   Genes: k141_34_45

156. Uracil transport in via proton symport (periplasm)
   H+ [periplasm] + Uracil [periplasm] -> H+ [cytosol] + Uracil [cytosol]
   Genes: k141_34_45 or k141_40_60

157. Urea transport via facilitate diffusion (periplasm)
   Urea [periplasm] <-> Urea [cytosol]
   Genes: k141_48_118

158. Xanthine transport in via proton symport (periplasm)
   H+ [periplasm] + Xanthine [periplasm] -> H+ [cytosol] + Xanthine [cytosol]
   Genes: k141_34_45 or k141_40_60

159. D-xylose transport via ABC system (periplasm)
   ATP [cytosol] + H2O [cytosol] + D-Xylose [periplasm] -> ADP [cytosol] + H+ [cytosol] + Phosphate [cytosol] + D-Xylose [cytosol]
   Genes: (k141_14_65 and k141_14_66) or (k141_14_64 and k141_14_65 and k141_14_66)

160. D-xylose transport in via proton symport (periplasm)
   H+ [periplasm] + D-Xylose [periplasm] -> H+ [cytosol] + D-Xylose [cytosol]
   Genes: k141_17_15

161. Autoinducer-2 ABC transporter
   ATP [cytosol] + H2O [cytosol] + (2R,4S)-2-methyl-2,3,3,4-tetrahydroxytetrahydrofuran [periplasm] -> ADP [cytosol] + H+ [cytosol] + (2R,4S)-2-methyl-2,3,3,4-tetrahydroxytetrahydrofuran [cytosol] + Phosphate [cytosol]
   Genes: k141_13_63 and k141_23_9

162. Quorum signal AI-2 exporter
   (2R,4S)-2-methyl-2,3,3,4-tetrahydroxytetrahydrofuran [cytosol] -> (2R,4S)-2-methyl-2,3,3,4-tetrahydroxytetrahydrofuran [periplasm]

163. Arsenate reversible transport via symport (periplasm)
   Arsenate [periplasm] + H+ [periplasm] -> Arsenate [cytosol] + H+ [cytosol]
   Genes: k141_40_66

164. Arsenate transporter via sodium antiport (periplasm)
   Arsenate [cytosol] + Sodium [periplasm] -> Arsenate [periplasm] + Sodium [cytosol]
   Genes: k141_40_3

165. Choline transport via ABC system (periplasm)
   ATP [cytosol] + Choline [periplasm] + H2O [cytosol] -> ADP [cytosol] + Choline [cytosol] + H+ [cytosol] + Phosphate [cytosol]
   Genes: k141_23_13

166. Choline transport via proton antiport (periplasm)
   Choline [cytosol] + H+ [periplasm] -> Choline [periplasm] + H+ [cytosol]

167. D-carnitine transport via ABC system (periplasm)
   ATP [cytosol] + D-Carnitine [periplasm] + H2O [cytosol] -> ADP [cytosol] + D-Carnitine [cytosol] + H+ [cytosol] + Phosphate [cytosol]
   Genes: k141_9_8

168. L-carnitine/D-carnitine antiporter (periplasm)
   D-Carnitine [cytosol] + L-Carnitine [periplasm] -> D-Carnitine [periplasm] + L-Carnitine [cytosol]

169. D-carnitine outward transport (H+ antiport)
   D-Carnitine [periplasm] + H+ [periplasm] -> D-Carnitine [cytosol] + H+ [cytosol]
   Genes: k141_13_41

170. Chromate transport via ABC system (periplasm)
   ATP [cytosol] + Chromate [periplasm] + H2O [cytosol] -> ADP [cytosol] + Chromate [cytosol] + H+ [cytosol] + Phosphate [cytosol]
   Genes: k141_48_68 or (k141_44_119 and k141_48_68)

171. Chromate transport out via proton antiport (cytoplasm to periplasm)
   Chromate [cytosol] + H+ [periplasm] -> Chromate [periplasm] + H+ [cytosol]

172. L-cysteine export via ABC system (cytoplasm to periplasm), EC 3.6.3.21
   ATP [cytosol] + L-Cysteine [cytosol] + H2O [cytosol] -> ADP [cytosol] + L-Cysteine [periplasm] + H+ [cytosol] + Phosphate [cytosol]
   Genes: k141_17_16 or (k141_17_16 and k141_33_2) or (k141_17_16 and k141_7_2)

173. L-cysteine uptake via ABC system (periplasm), EC 3.6.3.21
   ATP [cytosol] + L-Cysteine [periplasm] + H2O [cytosol] -> ADP [cytosol] + L-Cysteine [cytosol] + H+ [cytosol] + Phosphate [cytosol]
   Genes: (k141_28_20 and k141_28_22 and k141_28_23) or (k141_28_22 and k141_28_23 and k141_46_4)

174. D-arabinose transport via ABC system (periplasm)
   D Arabinose [periplasm] + ATP [cytosol] + H2O [cytosol] -> ADP [cytosol] + D Arabinose [cytosol] + H+ [cytosol] + Phosphate [cytosol]
   Genes: k141_14_62 or k141_14_65

175. D-arabinose transport via proton antiport (periplasm)
   D Arabinose [cytosol] + H+ [periplasm] -> D Arabinose [periplasm] + H+ [cytosol]

176. D-arabinose transport via proton symport (periplasm)
   D Arabinose [periplasm] + H+ [periplasm] -> D Arabinose [cytosol] + H+ [cytosol]
   Genes: k141_14_2

177. Formate transport via proton symport (uptake only, periplasm)
   Formate [periplasm] + H+ [periplasm] -> Formate [cytosol] + H+ [cytosol]
   Genes: k141_47_22

178. Formate transport via diffusion (cytoplasm to periplasm)
   Formate [cytosol] -> Formate [periplasm]
   Genes: k141_47_22

179. Glycine betaine transport via ABC system (periplasm)
   ATP [cytosol] + Glycine betaine [periplasm] + H2O [cytosol] -> ADP [cytosol] + Glycine betaine [cytosol] + H+ [cytosol] + Phosphate [cytosol]
   Genes: k141_23_13

180. Glycine betaine transport via proton antiport (periplasm)
   Glycine betaine [cytosol] + H+ [periplasm] -> Glycine betaine [periplasm] + H+ [cytosol]

181. Glycine betaine transport via proton symport (periplasm)
   Glycine betaine [periplasm] + H+ [periplasm] -> Glycine betaine [cytosol] + H+ [cytosol]
   Genes: k141_13_41

182. Glycine transport in via proton symport (periplasm)
   Glycine [periplasm] + H+ [periplasm] -> Glycine [cytosol] + H+ [cytosol]
   Genes: k141_59_20

183. Glycine transport via facillitated diffusion
   Glycine [cytosol] <-> Glycine [periplasm]
   Genes: k141_48_118

184. Glutathione export via ABC system (cytoplasm to periplasm)
   ATP [cytosol] + Reduced glutathione [cytosol] + H2O [cytosol] -> ADP [cytosol] + Reduced glutathione [periplasm] + H+ [cytosol] + Phosphate [cytosol]
   Genes: k141_17_16 or k141_7_2 or (k141_17_16 and k141_33_2) or (k141_17_16 and k141_7_2)

185. Reduced glutathione via ABC system (periplasm)
   ATP [cytosol] + Reduced glutathione [periplasm] + H2O [cytosol] -> ADP [cytosol] + Reduced glutathione [cytosol] + H+ [cytosol] + Phosphate [cytosol]
   Genes: (k141_44_100 and k141_44_61 and k141_44_62) or (k141_44_100 and k141_44_61 and k141_44_62 and k141_44_63)

186. L-isoleucine transport via ABC system (periplasm)
   ATP [cytosol] + H2O [cytosol] + L-Isoleucine [periplasm] -> ADP [cytosol] + H+ [cytosol] + L-Isoleucine [cytosol] + Phosphate [cytosol]
   Genes: (k141_13_48 and k141_13_50 and k141_28_21) or (k141_14_94 and k141_14_95 and k141_14_96 and k141_14_97)

187. L-isoleucine transport out via proton antiport (periplasm)
   H+ [periplasm] + L-Isoleucine [cytosol] -> H+ [cytosol] + L-Isoleucine [periplasm]
   Genes: k141_16_38

188. L-isoleucine reversible transport via proton symport (periplasm)
   H+ [periplasm] + L-Isoleucine [periplasm] -> H+ [cytosol] + L-Isoleucine [cytosol]
   Genes: k141_35_8

189. Lactose transport via proton aniport (periplasm)
   H+ [periplasm] + Lactose [cytosol] -> H+ [cytosol] + Lactose [periplasm]

190. Lactose transport via proton symport (periplasm)
   H+ [periplasm] + Lactose [periplasm] -> H+ [cytosol] + Lactose [cytosol]
   Genes: k141_28_50

191. L-leucine transport via ABC system (periplasm)
   ATP [cytosol] + H2O [cytosol] + L-Leucine [periplasm] -> ADP [cytosol] + H+ [cytosol] + L-Leucine [cytosol] + Phosphate [cytosol]
   Genes: (k141_13_48 and k141_13_50 and k141_28_21) or (k141_14_94 and k141_14_95 and k141_14_96 and k141_14_97)

192. L-leucine transport out via proton antiport (periplasm)
   H+ [periplasm] + L-Leucine [cytosol] -> H+ [cytosol] + L-Leucine [periplasm]
   Genes: k141_16_38

193. L-leucine reversible transport via proton symport (periplasm)
   H+ [periplasm] + L-Leucine [periplasm] -> H+ [cytosol] + L-Leucine [cytosol]
   Genes: k141_35_8

194. L-methionine transport via ABC system (periplasm)
   ATP [cytosol] + H2O [cytosol] + L-Methionine [periplasm] -> ADP [cytosol] + H+ [cytosol] + L-Methionine [cytosol] + Phosphate [cytosol]
   Genes: k141_40_8 or (k141_40_8 and k141_40_9) or (k141_13_48 and k141_13_50 and k141_28_21)

195. L-methionine tranport out via proton antiport (periplasm)
   H+ [periplasm] + L-Methionine [cytosol] -> H+ [cytosol] + L-Methionine [periplasm]
   Genes: k141_16_38

196. Manganese transport in via permease (no H+)
   Manganese [cytosol] -> Manganese [periplasm]
   Genes: k141_48_97

197. Manganese (Mn+2) transport in via proton symport (periplasm)
   H+ [periplasm] + Manganese [periplasm] -> H+ [cytosol] + Manganese [cytosol]
   Genes: k141_17_5 or k141_47_34

198. Spermidine transport via ABC system (periplasm), EC 3.6.3.31
   ATP [cytosol] + H2O [cytosol] + Spermidine [periplasm] -> ADP [cytosol] + H+ [cytosol] + Phosphate [cytosol] + Spermidine [cytosol]
   Genes: k141_37_13 or k141_48_68 or (k141_44_119 and k141_48_68) or (k141_48_68 and k141_76_123)

199. Spermidine transport out via proton antiport (periplasm)
   H+ [periplasm] + Spermidine [cytosol] -> H+ [cytosol] + Spermidine [periplasm]

200. L-threonine transport via ABC system (periplasm)
   ATP [cytosol] + H2O [cytosol] + L-Threonine [periplasm] -> ADP [cytosol] + H+ [cytosol] + Phosphate [cytosol] + L-Threonine [cytosol]
   Genes: k141_14_94 and k141_14_95 and k141_14_96 and k141_14_97

201. L-threonine efflux transport via proton antiport (periplasm)
   H+ [periplasm] + L-Threonine [cytosol] -> H+ [cytosol] + L-Threonine [periplasm]
   Genes: k141_16_34

202. L-valine transport via ABC system (periplasm)
   ATP [cytosol] + H2O [cytosol] + L-Valine [periplasm] -> ADP [cytosol] + H+ [cytosol] + Phosphate [cytosol] + L-Valine [cytosol]
   Genes: (k141_13_48 and k141_13_50 and k141_28_21) or (k141_14_94 and k141_14_95 and k141_14_96 and k141_14_97)

203. L-valine transport out via proton antiport (periplasm)
   H+ [periplasm] + L-Valine [cytosol] -> H+ [cytosol] + L-Valine [periplasm]
   Genes: k141_16_38

204. L-valine reversible transport via proton symport (periplasm)
   H+ [periplasm] + L-Valine [periplasm] -> H+ [cytosol] + L-Valine [cytosol]
   Genes: k141_35_8